Organism: Saccharomyces cerevisiae S288C
Source: YMDB

Proteins:
Probable 1-acyl-sn-glycerol-3-phosphate acyltransferase (SLC1, YDL052C, P33333); Glycerol-3-phosphate O-acyltransferase 1 (GPT1, YBL011W, P32784); Glycerol-3-phosphate O-acyltransferase 2 (GPT2, YKR067W, P36148); Lysophospholipid acyltransferase (ALE1, YOR175C, Q08548); CDP-diacylglycerol--glycerol-3-phosphate 3-phosphatidyltransferase (PGS1, YCL004W, P25578); Phosphatidate cytidylyltransferase (CDS1, YBR029C, P38221); Cardiolipin synthase (CRD1, YDL142C, Q07560); Lipase 5 (TGL5, YOR081C, Q12043); Lipase 4 (TGL4, YKR089C, P36165); Phosphatidylglycerophosphatase GEP4, mitochondrial (GEP4, YHR100C, P38812); Taz1p (N1NWI7); Cld1p (N1P9W4); Mitochondrial distribution and morphology protein 35 (MDM35, YKL053C-A, O60200); Mitochondrial distribution and morphology protein 10 (MDM10, YAL010C, P18409); Maintenance of mitochondrial morphology protein 1 (MMM1, YLL006W, P41800); Mitochondrial distribution and morphology protein 34 (MDM34, YGL219C, P53083); Phosphatidate cytidylyltransferase, mitochondrial (TAM41, YGR046W, P53230); Protein UPS1, mitochondrial (UPS1, YLR193C, Q05776); Lysophosphatidic acid:oleoyl-CoA acyltransferase 1 (LOA1, YPR139C, Q06508); Mitochondrial distribution and morphology protein 12 (MDM12, YOL009C, Q92328)

Metabolites:
Coenzyme A; Glycerol 3-phosphate; Pyrophosphate; LPA(16:0/0:0); Cytidine triphosphate; Palmityl-CoA; Dihydroxyacetone phosphate; Cytidine monophosphate; NADPH; NADP; hexadec-2-enoyl-CoA; palmitoyl-CoA; hydron; water; phosphate; PA(16:0/16:1(9Z)); CL(10:0/16:0/20:0/26:0); 1-MLCL(0:0/10:0/16:0/20:0); 2-MLCL(10:0/16:0/20:0/0:0); CDP-DG(10:0/16:0); CDP-DG(20:0/26:0); PA(10:0/16:0); PGP(16:0/16:0); PG(16:0/16:0); Glycerone phosphate

Reactions of these enzymes among the pathway's metabolites:
1. PA(10:0/16:0) + Hydrogen Ion + Cytidine triphosphate => Pyrophosphate + CDP-DG(10:0/16:0); enzyme: Phosphatidate cytidylyltransferase (CDS1), Phosphatidate cytidylyltransferase, mitochondrial (TAM41)
2. CDP-DG(10:0/16:0) + Glycerol 3-phosphate => PGP(16:0/16:0) + Hydrogen Ion + Cytidine monophosphate; enzyme: CDP-diacylglycerol--glycerol-3-phosphate 3-phosphatidyltransferase (PGS1)
3. PGP(16:0/16:0) + water => phosphate + PG(16:0/16:0); enzyme: Phosphatidylglycerophosphatase GEP4, mitochondrial (GEP4)
4. PG(16:0/16:0) + CDP-DG(20:0/26:0) => Cytidine monophosphate + Hydrogen Ion + CL(10:0/16:0/20:0/26:0); enzyme: Cardiolipin synthase (CRD1)
5. CL(10:0/16:0/20:0/26:0) => 1-MLCL(0:0/10:0/16:0/20:0); enzyme: Cld1p (N1P9W4)
6. 2-MLCL(10:0/16:0/20:0/0:0) => CL(10:0/16:0/20:0/26:0); enzyme: Taz1p (N1NWI7)

Pathway: Cardiolipin Biosynthesis CL(10:0/16:0/20:0/26:0) (PW005282)